One subsystem of NM10 (wtscott31/megasphaera-mjr8396c-gem), a genome-scale metabolic model of an organism or community that the file does not name: 6 reactions and 3 genes.

reaction | equation | compartment | EC | gene rule | PMID
Dodecanoyl-[acyl-carrier-protein] hydrolase | H2O + Dodecanoyl-ACP -> H+ + ACP + ddca | cytosol | 3.1.2.21 | APHY01000015_1_42 or APHY01000016_1_40 or APHY01000099_1_9 | -
fatty-acyl-ACP hydrolase | H2O + Decanoyl-ACP -> H+ + ACP + Decanoate | cytosol | 3.1.2.14 | - | -
fatty-acyl-ACP hydrolase | H2O + Myristoyl-ACP -> H+ + ACP + Myristic acid | cytosol | 3.1.2.14 | - | -
fatty-acyl-ACP hydrolase | H2O + Octanoyl-ACP -> H+ + ACP + octanoate | cytosol | 3.1.2.14 | - | -
fatty-acyl-ACP hydrolase | H2O + Octadecanoyl-ACP -> H+ + ACP + ocdca | cytosol | 3.1.2.14 | - | -
RXN-9548 | H2O + Stearoyl-[acyl-carrier protein] -> H+ + ACP + ocdca | cytosol | 3.1.2.14 | - | -

Subsystem: palmitoleate biosynthesis II (plants and bacteria)